map00564 in Lactiplantibacillus plantarum WCFS1
Subsystem of LPL_AU3 (Devlin-Moyer/macaw), a genome-scale metabolic model of Lactiplantibacillus plantarum WCFS1. It holds 38 reactions and 19 genes.

1. Glycerophosphodiester phosphodiesterase (Glycerophosphoserine) (GPDDA3), EC 3.1.4.46
   Glycerophosphoserine + H2O => H+ + L-Serine + Glycerol 3-phosphate  (cytosol)
   Genes: (lp_1578) or (lp_2582) or (lp_1328)

2. Phosphatidylglycerol synthase (n-C16:0) (PGSA160), EC 2.7.8.5
   CDP-1,2-dihexadecanoylglycerol + Glycerol 3-phosphate => CMP C9H12N3O8P + H+ + Phosphatidylglycerophosphate (dihexadecanoyl, n-C16:0)  (cytosol)
   Genes: lp_2303

3. PGSA HP (PGSA_HP), EC 2.7.8.5
   Glycerol 3-phosphate + CDP-Diacylglycerol Hp specific <=> CMP C9H12N3O8P + H+ + Phosphatidylglycerol phosphate Hp specific  (cytosol)
   Genes: lp_2303

4. Glycerol-3-phosphate dehydrogenase (FAD) (G3PD), EC 1.1.5.3, 1.1.99.5
   Glycerol 3-phosphate + FAD <=> Dihydroxyacetone phosphate + FADH2  (cytosol)
   Genes: lp_0371

5. Glycerol 3 phosphate dehydrogenase  NAD (G3PD1ir), EC 1.1.1.8, 1.1.1.94
   NADH + Dihydroxyacetone phosphate + H+ <=> Glycerol 3-phosphate + NAD+  (cytosol)
   Genes: (lp_0756) or (lp_0371)

6. Glycerol-3-phosphate dehydrogenase (NADP) (G3PD2), EC 1.1.1.94
   Glycerol 3-phosphate + NADP+ <=> Dihydroxyacetone phosphate + H+ + NADPH  (cytosol)
   Genes: lp_0756

7. Glycerol-3-phosphate acyltransferase (C16:0) (G3PAT160), EC 2.3.1.15
   Glycerol 3-phosphate + Palmitoyl-ACP (n-C16:0ACP) => 1-hexadecanoyl-sn-glycerol 3-phosphate + Acyl carrier protein  (cytosol)
   Genes: lp_1842 and lp_1628

8. 1-hexadecanoyl-sn-glycerol 3-phosphate O-acyltransferase (n-C16:0) (AGPAT160), EC 2.3.1.51
   1-hexadecanoyl-sn-glycerol 3-phosphate + Palmitoyl-ACP (n-C16:0ACP) => Acyl carrier protein + 1,2-dihexadecanoyl-sn-glycerol 3-phosphate  (cytosol)
   Genes: lp_2060

9. CDP-diacylglycerol synthetase (n-C16:0) (DASYN160), EC 2.7.7.41
   CTP C9H12N3O14P3 + H+ + 1,2-dihexadecanoyl-sn-glycerol 3-phosphate => CDP-1,2-dihexadecanoylglycerol + Diphosphate  (cytosol)
   Genes: (lp_2279) or (lp_1380) or (lp_2050)

10. Glycerol-3-phosphate cytidylyltransferase (G3PCT), EC 2.7.7.39
   CTP C9H12N3O14P3 + H+ + Glycerol 3-phosphate => Diphosphate + CDPglycerol C12H19N3O13P2  (cytosol)
   Genes: (lp_1248) or (lp_0267)

11. Phosphatidylglycerol synthase (n-C18:1) (PGSA181), EC 2.7.8.5
   CDP-1,2-dioctadec-11-enoylglycerol + Glycerol 3-phosphate => CMP C9H12N3O8P + H+ + Phosphatidylglycerophosphate (dioctadec-11-enoyl, n-C18:1)  (cytosol)
   Genes: lp_2303

12. Phosphatidylglycerol synthase (n-C18:0) (PGSA180), EC 2.7.8.5
   Glycerol 3-phosphate + CDP-1,2-dioctadecanoylglycerol => CMP C9H12N3O8P + Phosphatidylglycerophosphate (dioctadecanoyl, n-C18:0) + H+  (cytosol)
   Genes: lp_2303

13. Glycerol-3-phosphate acyltransferase (C18:0) (G3PAT180), EC 2.3.1.15
   Octadecanoyl-ACP (n-C18:0ACP) + Glycerol 3-phosphate => Acyl carrier protein + 1-octadecanoyl-sn-glycerol 3-phosphate  (cytosol)
   Genes: (lp_1842) or (lp_1628)

14. 1-octadecanoyl-sn-glycerol 3-phosphate O-acyltransferase (n-C18:0) (AGPAT180), EC 2.3.1.51
   1-octadecanoyl-sn-glycerol 3-phosphate + Octadecanoyl-ACP (n-C18:0ACP) => 1,2-dioctadecanoyl-sn-glycerol 3-phosphate + Acyl carrier protein  (cytosol)
   Genes: lp_2060

15. CDP-diacylglycerol synthetase (n-C18:0) (DASYN180), EC 2.7.7.41
   CTP C9H12N3O14P3 + H+ + 1,2-dioctadecanoyl-sn-glycerol 3-phosphate => Diphosphate + CDP-1,2-dioctadecanoylglycerol  (cytosol)
   Genes: (lp_2279) or (lp_1380) or (lp_2050)

16. Glycerol-3-phosphate acyltransferase (C14:0) (G3PAT140), EC 2.3.1.15
   Glycerol 3-phosphate + Myristoyl-ACP (n-C14:0ACP) => Acyl carrier protein + 1-tetradecanoyl-sn-glycerol 3-phosphate  (cytosol)
   Genes: lp_1628

17. 1-tetradecanoyl-sn-glycerol 3-phosphate O-acyltransferase (n-C14:0) (AGPAT140), EC 2.3.1.51
   1-tetradecanoyl-sn-glycerol 3-phosphate + Myristoyl-ACP (n-C14:0ACP) => Acyl carrier protein + 1,2-ditetradecanoyl-sn-glycerol 3-phosphate  (cytosol)
   Genes: lp_2060

18. CDP-diacylglycerol synthetase (n-C14:0) (DASYN140), EC 2.7.7.41
   CTP C9H12N3O14P3 + 1,2-ditetradecanoyl-sn-glycerol 3-phosphate + H+ => CDP-1,2-ditetradecanoylglycerol + Diphosphate  (cytosol)
   Genes: (lp_2279) or (lp_1380) or (lp_2050)

19. Glycerol-3-phosphate acyltransferase (C18:1) (G3PAT181), EC 2.3.1.15
   Glycerol 3-phosphate + Cis-octadec-11-enoyl-[acyl-carrier protein] (n-C18:1) => 1-octadec-11-enoyl-sn-glycerol 3-phosphate + Acyl carrier protein  (cytosol)
   Genes: (lp_1842) or (lp_1628)

20. 1-octadec-7-enoyl-sn-glycerol 3-phosphate O-acyltransferase (n-C18:1) (AGPAT181), EC 2.3.1.51
   1-octadec-11-enoyl-sn-glycerol 3-phosphate + Cis-octadec-11-enoyl-[acyl-carrier protein] (n-C18:1) => 1,2-dioctadec-11-enoyl-sn-glycerol 3-phosphate + Acyl carrier protein  (cytosol)
   Genes: lp_2060

21. CDP-diacylglycerol synthetase (n-C18:1) (DASYN181), EC 2.7.7.41
   H+ + CTP C9H12N3O14P3 + 1,2-dioctadec-11-enoyl-sn-glycerol 3-phosphate => CDP-1,2-dioctadec-11-enoylglycerol + Diphosphate  (cytosol)
   Genes: (lp_2279) or (lp_1380) or (lp_2050)

22. Phosphatidylglycerol synthase (n-C12:0) (PGSA120), EC 2.7.8.5
   CDP-1,2-didodecanoylglycerol + Glycerol 3-phosphate => CMP C9H12N3O8P + H+ + Phosphatidylglycerophosphate (didodecanoyl, n-C12:0)  (cytosol)
   Genes: lp_2303

23. Glycerol-3-phosphate acyltransferase (C12:0) (G3PAT120), EC 2.3.1.15
   Dodecanoyl-ACP (n-C12:0ACP) + Glycerol 3-phosphate => 1-dodecanoyl-sn-glycerol 3-phosphate + Acyl carrier protein  (cytosol)
   Genes: lp_1628

24. 1-tetradecanoyl-sn-glycerol 3-phosphate O-acyltransferase (n-C12:0) (AGPAT120), EC 2.3.1.51
   1-dodecanoyl-sn-glycerol 3-phosphate + Dodecanoyl-ACP (n-C12:0ACP) => Acyl carrier protein + 1,2-didodecanoyl-sn-glycerol 3-phosphate  (cytosol)
   Genes: lp_2060

25. CDP-diacylglycerol synthetase (n-C12:0) (DASYN120), EC 2.7.7.41
   H+ + 1,2-didodecanoyl-sn-glycerol 3-phosphate + CTP C9H12N3O14P3 => CDP-1,2-didodecanoylglycerol + Diphosphate  (cytosol)
   Genes: (lp_2279) or (lp_1380) or (lp_2050)

26. Glycerol-3-phosphate acyltransferase (C16:1) (G3PAT161), EC 2.3.1.15
   Glycerol 3-phosphate + Cis-hexadec-9-enoyl-[acyl-carrier protein] (n-C16:1) => Acyl carrier protein + 1-hexadec-9-enoyl-sn-glycerol 3-phosphate  (cytosol)
   Genes: lp_1842 and lp_1628

27. 1-hexadec-7-enoyl-sn-glycerol 3-phosphate O-acyltransferase (n-C16:1) (AGPAT161), EC 2.3.1.51
   1-hexadec-9-enoyl-sn-glycerol 3-phosphate + Cis-hexadec-9-enoyl-[acyl-carrier protein] (n-C16:1) => Acyl carrier protein + 1,2-dihexadec-9-enoyl-sn-glycerol 3-phosphate  (cytosol)
   Genes: lp_2060

28. CDP-diacylglycerol synthetase (n-C16:1) (DASYN161), EC 2.7.7.41
   1,2-dihexadec-9-enoyl-sn-glycerol 3-phosphate + CTP C9H12N3O14P3 + H+ => CDP-1,2-dihexadec-9-enoylglycerol + Diphosphate  (cytosol)
   Genes: (lp_2279) or (lp_1380) or (lp_2050)

29. Phosphatidylglycerol synthase (n-C16:1) (PGSA161), EC 2.7.8.5
   CDP-1,2-dihexadec-9-enoylglycerol + Glycerol 3-phosphate => Phosphatidylglycerophosphate (dihexadec-9-enoyl, n-C16:1) + CMP C9H12N3O8P + H+  (cytosol)
   Genes: lp_2303

30. Glycerophosphodiester phosphodiesterase (Glycerophosphocholine) (GPDDA1), EC 3.1.4.2, 3.1.4.46
   H2O + Sn-Glycero-3-phosphocholine => Choline C5H14NO + H+ + Glycerol 3-phosphate  (cytosol)
   Genes: (lp_1578) or (lp_2582) or (lp_1328)

31. 2-acyl-glycerophospho-ethanolamine acyltransferase (n-C16:0) (2AGPEAT160), EC 2.3.1.40
   ATP C10H12N5O13P3 + Hexadecanoate (n-C16:0) + 2-Acyl-sn-glycero-3-phosphoethanolamine (n-C16:0) => AMP C10H12N5O7P + Phosphatidylethanolamine (dihexadecanoyl, n-C16:0) + Diphosphate  (cytosol)
   Genes: (lp_0578) or (lp_0581) or (lp_2019)

32. Glycerophosphodiester phosphodiesterase (Glycerophosphoglycerol) (GPDDA4), EC 3.1.4.46
   H2O + Glycerophosphoglycerol => Glycerol 3-phosphate + Glycerol + H+  (cytosol)
   Genes: (lp_1328) or (lp_1578) or (lp_2582)

33. DASYN HP (DASYN_HP), EC 2.7.7.41
   Phosphatidic acid Hp specific + CTP C9H12N3O14P3 + H+ <=> CDP-Diacylglycerol Hp specific + Diphosphate  (cytosol)
   Genes: lp_2050

34. 1-tetradec-7-enoyl-sn-glycerol 3-phosphate O-acyltransferase (n-C14:1) (AGPAT141), EC 2.3.1.51
   Cis-tetradec-7-enoyl-[acyl-carrier protein] (n-C14:1) + 1-tetradec-7-enoyl-sn-glycerol 3-phosphate => Acyl carrier protein + 1,2-ditetradec-7-enoyl-sn-glycerol 3-phosphate  (cytosol)
   Genes: lp_2060

35. CDP-diacylglycerol synthetase (n-C14:1) (DASYN141), EC 2.7.7.41
   CTP C9H12N3O14P3 + 1,2-ditetradec-7-enoyl-sn-glycerol 3-phosphate + H+ => CDP-1,2-ditetradec-7-enoylglycerol + Diphosphate  (cytosol)
   Genes: lp_2050

36. Glycerophosphodiester phosphodiesterase (Glycerophosphoethanolamine) (GPDDA2), EC 3.1.4.2, 3.1.4.46
   H2O + Sn-Glycero-3-phosphoethanolamine => Glycerol 3-phosphate + Ethanolamine + H+  (cytosol)
   Genes: (lp_1578) or (lp_2582) or (lp_1328)

37. Diacylglycerol kinase (n-C16:0) (DAGK160), EC 2.7.1.107
   1,2-Diacyl-sn-glycerol (dihexadecanoyl, n-C16:0) + ATP C10H12N5O13P3 => ADP C10H12N5O10P2 + 1,2-dihexadecanoyl-sn-glycerol 3-phosphate + H+  (cytosol)
   Genes: (lp_1968) or (lp_1150)

38. 2-acyl-glycerophospho-ethanolamine acyltransferase (n-C18:0) (2AGPEAT180), EC 2.3.1.40
   ATP C10H12N5O13P3 + 2-Acyl-sn-glycero-3-phosphoethanolamine (n-C18:0) + Octadecanoate (n-C18:0) => Phosphatidylethanolamine (dioctadecanoyl, n-C18:0) + Diphosphate + AMP C10H12N5O7P  (cytosol)
   Genes: (lp_0578) or (lp_0581) or (lp_2019)

Genes: lp_1578, lp_2582, lp_1328, lp_2303, lp_2279, lp_1380, lp_2050, lp_0371, lp_0578, lp_0581, lp_2019, lp_0756, lp_2060, lp_1842, lp_1628, lp_1248, lp_0267, lp_1968, lp_1150